Transport of unknown mechanism in an organism or community that the file does not name
Subsystem of P1_H7 (Mvgnu/glyclact), a genome-scale metabolic model of an organism or community that the file does not name. It holds 3 reactions.
The model file names no subsystems; reactions are grouped by the subsystem or pathway that their identifiers have in BiGG, VMH, KEGG or MetaCyc, so a group may be only a fragment of its pathway.

reaction | equation | compartment | EC | gene rule | PMID
ADtr: Acetamide transport, extracellular | Acetamide [extracellular space] => Acetamide [cytosol] | several | - | - | -
BTNTe: Release of biotin across the basolatral membrane | Biotin [cytosol] <=> Biotin [extracellular space] | several | - | - | -
HAMt | Hydroxylamine [extracellular space] => Hydroxylamine [cytosol] | several | - | - | -